One subsystem of modelKMX_SOD (edkerk/pcSecYeastSpecies), a genome-scale metabolic model of an organism or community that the file does not name: 21468 reactions and 269 genes (part 15 of 97).
The model file names no subsystems; reactions are grouped by the subsystem or pathway that their identifiers have in BiGG, VMH, KEGG or MetaCyc, so a group may be only a fragment of its pathway.

1932. KLMA 40070 GPI G6 M9 GPImisfoldII
   H2O[endoplasmic reticulum] + KLMA_40070_GPI_G6_M9_misf_G3 [endoplasmic reticulum] => 6-O-2-O-alpha-D-mannosyl-(1-2)-{alpha-D-mannosyl-2-O-((2-aminoethyl)phosphoryl)-(1-2)-alpha-D-mannosyl-(1-6)-2-O-((2-aminoethyl)phosphoryl)-alpha-D-mannosyl-(1-4)-alpha-D-glucosaminyl}-O-inositol-P-ceramide C (C26) [endoplasmic reticulum] + KLMA_40070_GPI_G6_M9_misf_G4 [endoplasmic reticulum]

1933. KLMA_80362_GPI_GPI transfer using sugar and lipid dispatched from misfolded GPI protein_GPIR_complex
   6-O-2-O-alpha-D-mannosyl-(1-2)-{alpha-D-mannosyl-2-O-((2-aminoethyl)phosphoryl)-(1-2)-alpha-D-mannosyl-(1-6)-2-O-((2-aminoethyl)phosphoryl)-alpha-D-mannosyl-(1-4)-alpha-D-glucosaminyl}-O-inositol-P-ceramide C (C26) [endoplasmic reticulum] + KLMA_80362 [endoplasmic reticulum] => H2O[endoplasmic reticulum] + KLMA_80362_GPI_G6 [endoplasmic reticulum]

1934. KLMA 80362 GPI G6 ERAD misfold sec Kar2p complex
   6 H2O[endoplasmic reticulum] + 6 ATP [endoplasmic reticulum] + KLMA_80362_GPI_G6 [endoplasmic reticulum] => 6 H+[endoplasmic reticulum] + 6 phosphate [endoplasmic reticulum] + 6 ADP [endoplasmic reticulum] + KLMA_80362_GPI_G6_misf [endoplasmic reticulum]

1935. KLMA_80362_GPI_G6_COPII_GPI_ERGL1C_sec_Sec12p_Sar1p_Sec23p_Sec24p_Emp24p_Erp1p_Erp2p_Erv25p_Bos1p_Bet1p_complex Pre budding complex forming for GPI-anchored proteins
   H2O[endoplasmic reticulum] + GTP [endoplasmic reticulum] + KLMA_80362_GPI_G6 [endoplasmic reticulum] => H+[endoplasmic reticulum] + GDP [endoplasmic reticulum] + phosphate [endoplasmic reticulum] + KLMA_80362_GPI_G6_GPI_G1_COP [endoplasmic reticulum]

1936. KLMA_80362_GPI_G6_COPII_GPI_ERGLB_Sec13p_Sec31p_Sec16p_Sed4p_Sec5p_Sec17p COPII formation
   KLMA_80362_GPI_G6_GPI_G1_COP [endoplasmic reticulum] => KLMA 80362 GPI G6 GPI G2 COP [cytoplasm]

1937. KLMA_80362_GPI_G6_COPII_GPI_ERGLB_Ypt1p_Uso1p_bug1p_Bet3p_Bet5p_Trs20p_Trs23p_Trs31p_Trs33p COPII fusion
   H2O [cytoplasm] + GTP [cytoplasm] + KLMA 80362 GPI G6 GPI G2 COP [cytoplasm] => H+ [cytoplasm] + phosphate [cytoplasm] + GDP [cytoplasm] + KLMA 80362 GPI G6[Golgi] [Golgi]

1938. KLMA 40070 GPI G6 M9 cycle accumulation sec acc kar2p complex
   120 H2O[endoplasmic reticulum] + 120 ATP [endoplasmic reticulum] + KLMA_40070_GPI_G6_M9_misf2 [endoplasmic reticulum] => 120 H+[endoplasmic reticulum] + 120 phosphate [endoplasmic reticulum] + 120 ADP [endoplasmic reticulum] + KLMA_40070_GPI_G6_M9_misfolding_acc [endoplasmic reticulum]

1939. KLMA_40084_ERNG_FLI_NG_Cwh41p_complex ER Glycan trimming I
   4 H2O[endoplasmic reticulum] + KLMA_40084_G3M9 [endoplasmic reticulum] => 4 D-glucose[endoplasmic reticulum] + KLMA_40084_G2M9 [endoplasmic reticulum]

1940. KLMA_40084_ERNG_FLII_NG_Rot2p_complex ER Glycan trimming II
   4 H2O[endoplasmic reticulum] + KLMA_40084_G2M9 [endoplasmic reticulum] => 4 D-glucose[endoplasmic reticulum] + KLMA_40084_G1M9 [endoplasmic reticulum]

1941. KLMA_40084_ERNG_FLIII_NG_Rot2p_complex ER Glycan trimming III
   4 H2O[endoplasmic reticulum] + KLMA_40084_G1M9 [endoplasmic reticulum] => 4 D-glucose[endoplasmic reticulum] + KLMA_40084_M9 [endoplasmic reticulum]

1942. KLMA_40084_ERNG_FLIV_NG_Mns1p_complex ER demanosylation I
   4 H2O[endoplasmic reticulum] + KLMA_40084_M9 [endoplasmic reticulum] => 4 D-mannose [endoplasmic reticulum] + KLMA_40084_M8 [endoplasmic reticulum]

1943. KLMA_40084_M8_COPII_TransM_ERGL1B_sec_Sec12p_Sar1p_Sec23p_Sec24p_Bet1p_Bos1p_complex Pre budding complex forming for soluble proteins
   H2O[endoplasmic reticulum] + GTP [endoplasmic reticulum] + KLMA_40084_M8 [endoplasmic reticulum] => H+[endoplasmic reticulum] + GDP [endoplasmic reticulum] + phosphate [endoplasmic reticulum] + KLMA_40084_M8_COP_coated [endoplasmic reticulum]

1944. KLMA_40084_M8_COPII_common_ERGLA_Sec12p_Sar1p_Sec23p_Sec24p_Erv29p COPII formation
   KLMA_40084_M8_COP_coated [endoplasmic reticulum] => KLMA 40084 M8 COP coated [cytoplasm]

1945. KLMA_40084_M8_COPII_common_ERGLA_Ypt1p_Uso1p_bug1p_Bet3p_Bet5p_Trs20p_Trs23p_Trs31p_Trs33p COPII fusion
   H2O [cytoplasm] + GTP [cytoplasm] + KLMA 40084 M8 COP coated [cytoplasm] => H+ [cytoplasm] + phosphate [cytoplasm] + GDP [cytoplasm] + KLMA 40084 M8[Golgi] [Golgi]

1946. KLMA 40084 M9 ERAD misfold sec Kar2p complex
   14 H2O[endoplasmic reticulum] + 14 ATP [endoplasmic reticulum] + KLMA_40084_M9 [endoplasmic reticulum] => 14 H+[endoplasmic reticulum] + 14 phosphate [endoplasmic reticulum] + 14 ADP [endoplasmic reticulum] + KLMA_40084_M9_misf [endoplasmic reticulum]

1947. KLMA_40084_M9_ER demanosylation_s_ERAD3A_sec_Mns1p_complex
   4 H2O[endoplasmic reticulum] + KLMA_40084_M9_misf_G1 [endoplasmic reticulum] => 4 D-mannose [endoplasmic reticulum] + KLMA_40084_M9_misf_G2 [endoplasmic reticulum]

1948. KLMA_40084_M9_ERNG_FL_NG_Htm1p_Pdi1P complex ER demanosylation
   4 H2O[endoplasmic reticulum] + KLMA_40084_M9_misf_G2 [endoplasmic reticulum] => 4 D-mannose [endoplasmic reticulum] + KLMA_40084_M9_misf_G3 [endoplasmic reticulum]

1949. KLMA 40084 M9 cycle accumulation sec acc kar2p complex
   140 H2O[endoplasmic reticulum] + 140 ATP [endoplasmic reticulum] + KLMA_40084_M9_misf2 [endoplasmic reticulum] => 140 H+[endoplasmic reticulum] + 140 phosphate [endoplasmic reticulum] + 140 ADP [endoplasmic reticulum] + KLMA_40084_M9_misfolding_acc [endoplasmic reticulum]

1950. KLMA_40087_OG_M1_ERNG_FLI_NG_Cwh41p_complex ER Glycan trimming I
   H2O[endoplasmic reticulum] + KLMA_40087_OG_M1_G3M9 [endoplasmic reticulum] => D-glucose[endoplasmic reticulum] + KLMA_40087_OG_M1_G2M9 [endoplasmic reticulum]

1951. KLMA_40087_OG_M1_ERNG_FLII_NG_Rot2p_complex ER Glycan trimming II
   H2O[endoplasmic reticulum] + KLMA_40087_OG_M1_G2M9 [endoplasmic reticulum] => D-glucose[endoplasmic reticulum] + KLMA_40087_OG_M1_G1M9 [endoplasmic reticulum]

1952. KLMA_40087_OG_M1_ERNG_FLIII_NG_Rot2p_complex ER Glycan trimming III
   H2O[endoplasmic reticulum] + KLMA_40087_OG_M1_G1M9 [endoplasmic reticulum] => D-glucose[endoplasmic reticulum] + KLMA_40087_OG_M1_M9 [endoplasmic reticulum]

1953. KLMA_40087_OG_M1_ERNG_FLIV_NG_Mns1p_complex ER demanosylation I
   H2O[endoplasmic reticulum] + KLMA_40087_OG_M1_M9 [endoplasmic reticulum] => D-mannose [endoplasmic reticulum] + KLMA_40087_OG_M1_M8 [endoplasmic reticulum]

1954. KLMA_40087_OG_M1_M8_COPII_TransM_ERGL1B_sec_Sec12p_Sar1p_Sec23p_Sec24p_Bet1p_Bos1p_complex Pre budding complex forming for soluble proteins
   H2O[endoplasmic reticulum] + GTP [endoplasmic reticulum] + KLMA_40087_OG_M1_M8 [endoplasmic reticulum] => H+[endoplasmic reticulum] + GDP [endoplasmic reticulum] + phosphate [endoplasmic reticulum] + KLMA_40087_OG_M1_M8_COP_coated [endoplasmic reticulum]

1955. KLMA_40087_OG_M1_M8_COPII_common_ERGLA_Sec12p_Sar1p_Sec23p_Sec24p_Erv29p COPII formation
   KLMA_40087_OG_M1_M8_COP_coated [endoplasmic reticulum] => KLMA 40087 OG M1 M8 COP coated [cytoplasm]

1956. KLMA_40087_OG_M1_M8_COPII_common_ERGLA_Ypt1p_Uso1p_bug1p_Bet3p_Bet5p_Trs20p_Trs23p_Trs31p_Trs33p COPII fusion
   H2O [cytoplasm] + GTP [cytoplasm] + KLMA 40087 OG M1 M8 COP coated [cytoplasm] => H+ [cytoplasm] + phosphate [cytoplasm] + GDP [cytoplasm] + KLMA 40087 OG M1 M8[Golgi] [Golgi]

1957. KLMA 40087 OG M1 M9 ERAD misfold sec Kar2p complex
   15 H2O[endoplasmic reticulum] + 15 ATP [endoplasmic reticulum] + KLMA_40087_OG_M1_M9 [endoplasmic reticulum] => 15 H+[endoplasmic reticulum] + 15 phosphate [endoplasmic reticulum] + 15 ADP [endoplasmic reticulum] + KLMA_40087_OG_M1_M9_misf [endoplasmic reticulum]

1958. KLMA_40087_OG_M1_M9_ER demanosylation_s_ERAD3A_sec_Mns1p_complex
   H2O[endoplasmic reticulum] + KLMA_40087_OG_M1_M9_misf_G1 [endoplasmic reticulum] => D-mannose [endoplasmic reticulum] + KLMA_40087_OG_M1_M9_misf_G2 [endoplasmic reticulum]

1959. KLMA_40087_OG_M1_M9_ERNG_FL_NG_Htm1p_Pdi1P complex ER demanosylation
   H2O[endoplasmic reticulum] + KLMA_40087_OG_M1_M9_misf_G2 [endoplasmic reticulum] => D-mannose [endoplasmic reticulum] + KLMA_40087_OG_M1_M9_misf_G3 [endoplasmic reticulum]

1960. KLMA 40087 OG M1 M9 cycle accumulation sec acc kar2p complex
   150 H2O[endoplasmic reticulum] + 150 ATP [endoplasmic reticulum] + KLMA_40087_OG_M1_M9_misf2 [endoplasmic reticulum] => 150 H+[endoplasmic reticulum] + 150 phosphate [endoplasmic reticulum] + 150 ADP [endoplasmic reticulum] + KLMA_40087_OG_M1_M9_misfolding_acc [endoplasmic reticulum]

1961. KLMA 40096 ERAD misfold sec Kar2p complex
   14 H2O[endoplasmic reticulum] + 14 ATP [endoplasmic reticulum] + KLMA_40096 [endoplasmic reticulum] => 14 H+[endoplasmic reticulum] + 14 phosphate [endoplasmic reticulum] + 14 ADP [endoplasmic reticulum] + KLMA_40096_misf [endoplasmic reticulum]

1962. KLMA 40096 cycle accumulation sec acc kar2p complex
   140 H2O[endoplasmic reticulum] + 140 ATP [endoplasmic reticulum] + KLMA_40096_misf2 [endoplasmic reticulum] => 140 H+[endoplasmic reticulum] + 140 phosphate [endoplasmic reticulum] + 140 ADP [endoplasmic reticulum] + KLMA_40096_misfolding_acc [endoplasmic reticulum]

1963. KLMA_40096_COPII_TransM_ERGL1B_sec_Sec12p_Sar1p_Sec23p_Sec24p_Bet1p_Bos1p_complex Pre budding complex forming for soluble proteins
   H2O[endoplasmic reticulum] + GTP [endoplasmic reticulum] + KLMA_40096 [endoplasmic reticulum] => H+[endoplasmic reticulum] + GDP [endoplasmic reticulum] + phosphate [endoplasmic reticulum] + KLMA_40096_COP_coated [endoplasmic reticulum]

1964. KLMA_40096_COPII_common_ERGLA_Sec12p_Sar1p_Sec23p_Sec24p_Erv29p COPII formation
   KLMA_40096_COP_coated [endoplasmic reticulum] => KLMA 40096 COP coated [cytoplasm]

1965. KLMA_40096_COPII_common_ERGLA_Ypt1p_Uso1p_bug1p_Bet3p_Bet5p_Trs20p_Trs23p_Trs31p_Trs33p COPII fusion
   H2O [cytoplasm] + GTP [cytoplasm] + KLMA 40096 COP coated [cytoplasm] => H+ [cytoplasm] + phosphate [cytoplasm] + GDP [cytoplasm] + KLMA_40096[Golgi] [Golgi]

1966. KLMA 40103 ERAD misfold sec Kar2p complex
   22 H2O[endoplasmic reticulum] + 22 ATP [endoplasmic reticulum] + KLMA_40103 [endoplasmic reticulum] => 22 H+[endoplasmic reticulum] + 22 phosphate [endoplasmic reticulum] + 22 ADP [endoplasmic reticulum] + KLMA_40103_misf [endoplasmic reticulum]

1967. KLMA 40103 cycle accumulation sec acc kar2p complex
   220 H2O[endoplasmic reticulum] + 220 ATP [endoplasmic reticulum] + KLMA_40103_misf2 [endoplasmic reticulum] => 220 H+[endoplasmic reticulum] + 220 phosphate [endoplasmic reticulum] + 220 ADP [endoplasmic reticulum] + KLMA_40103_misfolding_acc [endoplasmic reticulum]

1968. KLMA_40103_COPII_TransM_ERGL1B_sec_Sec12p_Sar1p_Sec23p_Sec24p_Bet1p_Bos1p_complex Pre budding complex forming for soluble proteins
   H2O[endoplasmic reticulum] + GTP [endoplasmic reticulum] + KLMA_40103 [endoplasmic reticulum] => H+[endoplasmic reticulum] + GDP [endoplasmic reticulum] + phosphate [endoplasmic reticulum] + KLMA_40103_COP_coated [endoplasmic reticulum]

1969. KLMA_40103_COPII_common_ERGLA_Sec12p_Sar1p_Sec23p_Sec24p_Erv29p COPII formation
   KLMA_40103_COP_coated [endoplasmic reticulum] => KLMA 40103 COP coated [cytoplasm]

1970. KLMA_40103_COPII_common_ERGLA_Ypt1p_Uso1p_bug1p_Bet3p_Bet5p_Trs20p_Trs23p_Trs31p_Trs33p COPII fusion
   H2O [cytoplasm] + GTP [cytoplasm] + KLMA 40103 COP coated [cytoplasm] => H+ [cytoplasm] + phosphate [cytoplasm] + GDP [cytoplasm] + KLMA_40103[Golgi] [Golgi]

1971. KLMA 40111 ERAD misfold sec Kar2p complex
   10 H2O[endoplasmic reticulum] + 10 ATP [endoplasmic reticulum] + KLMA_40111 [endoplasmic reticulum] => 10 H+[endoplasmic reticulum] + 10 phosphate [endoplasmic reticulum] + 10 ADP [endoplasmic reticulum] + KLMA_40111_misf [endoplasmic reticulum]

1972. KLMA 40111 cycle accumulation sec acc kar2p complex
   100 H2O[endoplasmic reticulum] + 100 ATP [endoplasmic reticulum] + KLMA_40111_misf2 [endoplasmic reticulum] => 100 H+[endoplasmic reticulum] + 100 phosphate [endoplasmic reticulum] + 100 ADP [endoplasmic reticulum] + KLMA_40111_misfolding_acc [endoplasmic reticulum]

1973. KLMA_40111_COPII_TransM_ERGL1B_sec_Sec12p_Sar1p_Sec23p_Sec24p_Bet1p_Bos1p_complex Pre budding complex forming for soluble proteins
   H2O[endoplasmic reticulum] + GTP [endoplasmic reticulum] + KLMA_40111 [endoplasmic reticulum] => H+[endoplasmic reticulum] + GDP [endoplasmic reticulum] + phosphate [endoplasmic reticulum] + KLMA_40111_COP_coated [endoplasmic reticulum]

1974. KLMA_40111_COPII_common_ERGLA_Sec12p_Sar1p_Sec23p_Sec24p_Erv29p COPII formation
   KLMA_40111_COP_coated [endoplasmic reticulum] => KLMA 40111 COP coated [cytoplasm]

1975. KLMA_40111_COPII_common_ERGLA_Ypt1p_Uso1p_bug1p_Bet3p_Bet5p_Trs20p_Trs23p_Trs31p_Trs33p COPII fusion
   H2O [cytoplasm] + GTP [cytoplasm] + KLMA 40111 COP coated [cytoplasm] => H+ [cytoplasm] + phosphate [cytoplasm] + GDP [cytoplasm] + KLMA_40111[Golgi] [Golgi]

1976. KLMA 40123 ERAD misfold sec Kar2p complex
   16 H2O[endoplasmic reticulum] + 16 ATP [endoplasmic reticulum] + KLMA_40123 [endoplasmic reticulum] => 16 H+[endoplasmic reticulum] + 16 phosphate [endoplasmic reticulum] + 16 ADP [endoplasmic reticulum] + KLMA_40123_misf [endoplasmic reticulum]

1977. KLMA 40123 cycle accumulation sec acc kar2p complex
   160 H2O[endoplasmic reticulum] + 160 ATP [endoplasmic reticulum] + KLMA_40123_misf2 [endoplasmic reticulum] => 160 H+[endoplasmic reticulum] + 160 phosphate [endoplasmic reticulum] + 160 ADP [endoplasmic reticulum] + KLMA_40123_misfolding_acc [endoplasmic reticulum]

1978. KLMA_40123_COPII_TransM_ERGL1B_sec_Sec12p_Sar1p_Sec23p_Sec24p_Bet1p_Bos1p_complex Pre budding complex forming for soluble proteins
   H2O[endoplasmic reticulum] + GTP [endoplasmic reticulum] + KLMA_40123 [endoplasmic reticulum] => H+[endoplasmic reticulum] + GDP [endoplasmic reticulum] + phosphate [endoplasmic reticulum] + KLMA_40123_COP_coated [endoplasmic reticulum]

1979. KLMA_40123_COPII_common_ERGLA_Sec12p_Sar1p_Sec23p_Sec24p_Erv29p COPII formation
   KLMA_40123_COP_coated [endoplasmic reticulum] => KLMA 40123 COP coated [cytoplasm]

1980. KLMA_40123_COPII_common_ERGLA_Ypt1p_Uso1p_bug1p_Bet3p_Bet5p_Trs20p_Trs23p_Trs31p_Trs33p COPII fusion
   H2O [cytoplasm] + GTP [cytoplasm] + KLMA 40123 COP coated [cytoplasm] => H+ [cytoplasm] + phosphate [cytoplasm] + GDP [cytoplasm] + KLMA_40123[Golgi] [Golgi]

1981. KLMA_40126_ERNG_FLI_NG_Cwh41p_complex ER Glycan trimming I
   H2O[endoplasmic reticulum] + KLMA_40126_G3M9 [endoplasmic reticulum] => D-glucose[endoplasmic reticulum] + KLMA_40126_G2M9 [endoplasmic reticulum]

1982. KLMA_40126_ERNG_FLII_NG_Rot2p_complex ER Glycan trimming II
   H2O[endoplasmic reticulum] + KLMA_40126_G2M9 [endoplasmic reticulum] => D-glucose[endoplasmic reticulum] + KLMA_40126_G1M9 [endoplasmic reticulum]

1983. KLMA_40126_ERNG_FLIII_NG_Rot2p_complex ER Glycan trimming III
   H2O[endoplasmic reticulum] + KLMA_40126_G1M9 [endoplasmic reticulum] => D-glucose[endoplasmic reticulum] + KLMA_40126_M9 [endoplasmic reticulum]

1984. KLMA_40126_ERNG_FLIV_NG_Mns1p_complex ER demanosylation I
   H2O[endoplasmic reticulum] + KLMA_40126_M9 [endoplasmic reticulum] => D-mannose [endoplasmic reticulum] + KLMA_40126_M8 [endoplasmic reticulum]

1985. KLMA_40126_M8_COPII_TransM_ERGL1B_sec_Sec12p_Sar1p_Sec23p_Sec24p_Bet1p_Bos1p_complex Pre budding complex forming for soluble proteins
   H2O[endoplasmic reticulum] + GTP [endoplasmic reticulum] + KLMA_40126_M8 [endoplasmic reticulum] => H+[endoplasmic reticulum] + GDP [endoplasmic reticulum] + phosphate [endoplasmic reticulum] + KLMA_40126_M8_COP_coated [endoplasmic reticulum]

1986. KLMA_40126_M8_COPII_common_ERGLA_Sec12p_Sar1p_Sec23p_Sec24p_Erv29p COPII formation
   KLMA_40126_M8_COP_coated [endoplasmic reticulum] => KLMA 40126 M8 COP coated [cytoplasm]

1987. KLMA_40126_M8_COPII_common_ERGLA_Ypt1p_Uso1p_bug1p_Bet3p_Bet5p_Trs20p_Trs23p_Trs31p_Trs33p COPII fusion
   H2O [cytoplasm] + GTP [cytoplasm] + KLMA 40126 M8 COP coated [cytoplasm] => H+ [cytoplasm] + phosphate [cytoplasm] + GDP [cytoplasm] + KLMA 40126 M8[Golgi] [Golgi]

1988. KLMA 40126 M9 ERAD misfold sec Kar2p complex
   6 H2O[endoplasmic reticulum] + 6 ATP [endoplasmic reticulum] + KLMA_40126_M9 [endoplasmic reticulum] => 6 H+[endoplasmic reticulum] + 6 phosphate [endoplasmic reticulum] + 6 ADP [endoplasmic reticulum] + KLMA_40126_M9_misf [endoplasmic reticulum]

1989. KLMA_40126_M9_ER demanosylation_s_ERAD3A_sec_Mns1p_complex
   H2O[endoplasmic reticulum] + KLMA_40126_M9_misf_G1 [endoplasmic reticulum] => D-mannose [endoplasmic reticulum] + KLMA_40126_M9_misf_G2 [endoplasmic reticulum]

1990. KLMA_40126_M9_ERNG_FL_NG_Htm1p_Pdi1P complex ER demanosylation
   H2O[endoplasmic reticulum] + KLMA_40126_M9_misf_G2 [endoplasmic reticulum] => D-mannose [endoplasmic reticulum] + KLMA_40126_M9_misf_G3 [endoplasmic reticulum]

1991. KLMA 40126 M9 cycle accumulation sec acc kar2p complex
   60 H2O[endoplasmic reticulum] + 60 ATP [endoplasmic reticulum] + KLMA_40126_M9_misf2 [endoplasmic reticulum] => 60 H+[endoplasmic reticulum] + 60 phosphate [endoplasmic reticulum] + 60 ADP [endoplasmic reticulum] + KLMA_40126_M9_misfolding_acc [endoplasmic reticulum]

1992. KLMA 40147 ERAD misfold sec Kar2p complex
   23 H2O[endoplasmic reticulum] + 23 ATP [endoplasmic reticulum] + KLMA_40147 [endoplasmic reticulum] => 23 H+[endoplasmic reticulum] + 23 phosphate [endoplasmic reticulum] + 23 ADP [endoplasmic reticulum] + KLMA_40147_misf [endoplasmic reticulum]

1993. KLMA 40147 cycle accumulation sec acc kar2p complex
   230 H2O[endoplasmic reticulum] + 230 ATP [endoplasmic reticulum] + KLMA_40147_misf2 [endoplasmic reticulum] => 230 H+[endoplasmic reticulum] + 230 phosphate [endoplasmic reticulum] + 230 ADP [endoplasmic reticulum] + KLMA_40147_misfolding_acc [endoplasmic reticulum]

1994. KLMA_40147_COPII_TransM_ERGL1B_sec_Sec12p_Sar1p_Sec23p_Sec24p_Bet1p_Bos1p_complex Pre budding complex forming for soluble proteins
   H2O[endoplasmic reticulum] + GTP [endoplasmic reticulum] + KLMA_40147 [endoplasmic reticulum] => H+[endoplasmic reticulum] + GDP [endoplasmic reticulum] + phosphate [endoplasmic reticulum] + KLMA_40147_COP_coated [endoplasmic reticulum]

1995. KLMA_40147_COPII_common_ERGLA_Sec12p_Sar1p_Sec23p_Sec24p_Erv29p COPII formation
   KLMA_40147_COP_coated [endoplasmic reticulum] => KLMA 40147 COP coated [cytoplasm]

1996. KLMA_40147_COPII_common_ERGLA_Ypt1p_Uso1p_bug1p_Bet3p_Bet5p_Trs20p_Trs23p_Trs31p_Trs33p COPII fusion
   H2O [cytoplasm] + GTP [cytoplasm] + KLMA 40147 COP coated [cytoplasm] => H+ [cytoplasm] + phosphate [cytoplasm] + GDP [cytoplasm] + KLMA_40147[Golgi] [Golgi]

1997. KLMA_40152_GPI_removal of the unsaturated acyl chain at the sn-2 position of diacylglycerol to form lyso-GPI_Per1p
   H2O[endoplasmic reticulum] + KLMA_40152_GPI_G2 [endoplasmic reticulum] => oleate [endoplasmic reticulum] + KLMA_40152_GPI_G3 [endoplasmic reticulum]

1998. KLMA_40152_GPI_C26 saturated acyl chain is transferred to the sn-2 position_Gup1p
   hexacosanoyl-CoA [endoplasmic reticulum] + KLMA_40152_GPI_G3 [endoplasmic reticulum] => H+[endoplasmic reticulum] + coenzyme A[endoplasmic reticulum] + KLMA_40152_GPI_G4 [endoplasmic reticulum]

1999. KLMA_40152_GPI_the lipid moiety is further changed to ceramide consisting of PHS with a hydroxy-C26 fatty acid_Cwh43p_Gpi7p_Mcd4p_complex
   ceramide-3(C26) [endoplasmic reticulum] + KLMA_40152_GPI_G4 [endoplasmic reticulum] => 1,2-diacyl-sn-glycerol[endoplasmic reticulum] + KLMA_40152_GPI_G5 [endoplasmic reticulum]

2000. KLMA_40152_GPI_removes a PEtN on the second mannose_Ted1p
   H2O[endoplasmic reticulum] + KLMA_40152_GPI_G5 [endoplasmic reticulum] => O-phosphoethanolamine [endoplasmic reticulum] + KLMA_40152_GPI_G6 [endoplasmic reticulum]

2001. KLMA_40152_GPI_G6_M9_ER demanosylation_s_ERAD3A_sec_Mns1p_complex
   2 H2O[endoplasmic reticulum] + KLMA_40152_GPI_G6_M9_misf_G1 [endoplasmic reticulum] => 2 D-mannose [endoplasmic reticulum] + KLMA_40152_GPI_G6_M9_misf_G2 [endoplasmic reticulum]

2002. KLMA_40152_GPI_G6_M9_ERNG_FL_NG_Htm1p_Pdi1P complex ER demanosylation
   2 H2O[endoplasmic reticulum] + KLMA_40152_GPI_G6_M9_misf_G2 [endoplasmic reticulum] => 2 D-mannose [endoplasmic reticulum] + KLMA_40152_GPI_G6_M9_misf_G3 [endoplasmic reticulum]

2003. KLMA 40152 GPI G6 M9 GPImisfoldII
   H2O[endoplasmic reticulum] + KLMA_40152_GPI_G6_M9_misf_G3 [endoplasmic reticulum] => 6-O-2-O-alpha-D-mannosyl-(1-2)-{alpha-D-mannosyl-2-O-((2-aminoethyl)phosphoryl)-(1-2)-alpha-D-mannosyl-(1-6)-2-O-((2-aminoethyl)phosphoryl)-alpha-D-mannosyl-(1-4)-alpha-D-glucosaminyl}-O-inositol-P-ceramide C (C26) [endoplasmic reticulum] + KLMA_40152_GPI_G6_M9_misf_G4 [endoplasmic reticulum]

2004. KLMA_30116_GPI_GPI transfer using sugar and lipid dispatched from misfolded GPI protein_GPIR_complex
   6-O-2-O-alpha-D-mannosyl-(1-2)-{alpha-D-mannosyl-2-O-((2-aminoethyl)phosphoryl)-(1-2)-alpha-D-mannosyl-(1-6)-2-O-((2-aminoethyl)phosphoryl)-alpha-D-mannosyl-(1-4)-alpha-D-glucosaminyl}-O-inositol-P-ceramide C (C26) [endoplasmic reticulum] + KLMA_30116 [endoplasmic reticulum] => H2O[endoplasmic reticulum] + KLMA_30116_GPI_G6 [endoplasmic reticulum]

2005. KLMA_30116_GPI_G6_ERNG_NG_OSTC_complex ER N-glycosylation
   Glucose(3)Mannose(9)GlucoseNAc(2)-PP-dolichol [endoplasmic reticulum] + KLMA_30116_GPI_G6 [endoplasmic reticulum] => dolichyl phosphate[endoplasmic reticulum] + KLMA_30116_GPI_G6_G3M9 [endoplasmic reticulum]

2006. KLMA_30116_GPI_G6_ERNG_FLI_NG_Cwh41p_complex ER Glycan trimming I
   H2O[endoplasmic reticulum] + KLMA_30116_GPI_G6_G3M9 [endoplasmic reticulum] => D-glucose[endoplasmic reticulum] + KLMA_30116_GPI_G6_G2M9 [endoplasmic reticulum]

2007. KLMA_30116_GPI_G6_ERNG_FLII_NG_Rot2p_complex ER Glycan trimming II
   H2O[endoplasmic reticulum] + KLMA_30116_GPI_G6_G2M9 [endoplasmic reticulum] => D-glucose[endoplasmic reticulum] + KLMA_30116_GPI_G6_G1M9 [endoplasmic reticulum]

2008. KLMA_30116_GPI_G6_ERNG_FLIII_NG_Rot2p_complex ER Glycan trimming III
   H2O[endoplasmic reticulum] + KLMA_30116_GPI_G6_G1M9 [endoplasmic reticulum] => D-glucose[endoplasmic reticulum] + KLMA_30116_GPI_G6_M9 [endoplasmic reticulum]

2009. KLMA_30116_GPI_G6_ERNG_FLIV_NG_Mns1p_complex ER demanosylation I
   H2O[endoplasmic reticulum] + KLMA_30116_GPI_G6_M9 [endoplasmic reticulum] => D-mannose [endoplasmic reticulum] + KLMA_30116_GPI_G6_M8 [endoplasmic reticulum]

2010. KLMA_30116_GPI_G6_M8_COPII_GPI_ERGL1C_sec_Sec12p_Sar1p_Sec23p_Sec24p_Emp24p_Erp1p_Erp2p_Erv25p_Bos1p_Bet1p_complex Pre budding complex forming for GPI-anchored proteins
   H2O[endoplasmic reticulum] + GTP [endoplasmic reticulum] + KLMA_30116_GPI_G6_M8 [endoplasmic reticulum] => H+[endoplasmic reticulum] + GDP [endoplasmic reticulum] + phosphate [endoplasmic reticulum] + KLMA_30116_GPI_G6_M8_GPI_G1_COP [endoplasmic reticulum]

2011. KLMA_30116_GPI_G6_M8_COPII_GPI_ERGLB_Sec13p_Sec31p_Sec16p_Sed4p_Sec5p_Sec17p COPII formation
   KLMA_30116_GPI_G6_M8_GPI_G1_COP [endoplasmic reticulum] => KLMA 30116 GPI G6 M8 GPI G2 COP [cytoplasm]

2012. KLMA_30116_GPI_G6_M8_COPII_GPI_ERGLB_Ypt1p_Uso1p_bug1p_Bet3p_Bet5p_Trs20p_Trs23p_Trs31p_Trs33p COPII fusion
   H2O [cytoplasm] + GTP [cytoplasm] + KLMA 30116 GPI G6 M8 GPI G2 COP [cytoplasm] => H+ [cytoplasm] + phosphate [cytoplasm] + GDP [cytoplasm] + KLMA 30116 GPI G6 M8[Golgi] [Golgi]

2013. KLMA 30116 GPI G6 M9 ERAD misfold sec Kar2p complex
   5 H2O[endoplasmic reticulum] + 5 ATP [endoplasmic reticulum] + KLMA_30116_GPI_G6_M9 [endoplasmic reticulum] => 5 H+[endoplasmic reticulum] + 5 phosphate [endoplasmic reticulum] + 5 ADP [endoplasmic reticulum] + KLMA_30116_GPI_G6_M9_misf [endoplasmic reticulum]

2014. KLMA 40152 GPI G6 M9 cycle accumulation sec acc kar2p complex
   60 H2O[endoplasmic reticulum] + 60 ATP [endoplasmic reticulum] + KLMA_40152_GPI_G6_M9_misf2 [endoplasmic reticulum] => 60 H+[endoplasmic reticulum] + 60 phosphate [endoplasmic reticulum] + 60 ADP [endoplasmic reticulum] + KLMA_40152_GPI_G6_M9_misfolding_acc [endoplasmic reticulum]

2015. KLMA_40176_OG_M1_ERNG_FLI_NG_Cwh41p_complex ER Glycan trimming I
   11 H2O[endoplasmic reticulum] + KLMA_40176_OG_M1_G3M9 [endoplasmic reticulum] => 11 D-glucose[endoplasmic reticulum] + KLMA_40176_OG_M1_G2M9 [endoplasmic reticulum]

2016. KLMA_40176_OG_M1_ERNG_FLII_NG_Rot2p_complex ER Glycan trimming II
   11 H2O[endoplasmic reticulum] + KLMA_40176_OG_M1_G2M9 [endoplasmic reticulum] => 11 D-glucose[endoplasmic reticulum] + KLMA_40176_OG_M1_G1M9 [endoplasmic reticulum]

2017. KLMA_40176_OG_M1_ERNG_FLIII_NG_Rot2p_complex ER Glycan trimming III
   11 H2O[endoplasmic reticulum] + KLMA_40176_OG_M1_G1M9 [endoplasmic reticulum] => 11 D-glucose[endoplasmic reticulum] + KLMA_40176_OG_M1_M9 [endoplasmic reticulum]

2018. KLMA_40176_OG_M1_ERNG_FLIV_NG_Mns1p_complex ER demanosylation I
   11 H2O[endoplasmic reticulum] + KLMA_40176_OG_M1_M9 [endoplasmic reticulum] => 11 D-mannose [endoplasmic reticulum] + KLMA_40176_OG_M1_M8 [endoplasmic reticulum]

2019. KLMA_40176_OG_M1_M8_COPII_TransM_ERGL1B_sec_Sec12p_Sar1p_Sec23p_Sec24p_Bet1p_Bos1p_complex Pre budding complex forming for soluble proteins
   H2O[endoplasmic reticulum] + GTP [endoplasmic reticulum] + KLMA_40176_OG_M1_M8 [endoplasmic reticulum] => H+[endoplasmic reticulum] + GDP [endoplasmic reticulum] + phosphate [endoplasmic reticulum] + KLMA_40176_OG_M1_M8_COP_coated [endoplasmic reticulum]

2020. KLMA_40176_OG_M1_M8_COPII_common_ERGLA_Sec12p_Sar1p_Sec23p_Sec24p_Erv29p COPII formation
   KLMA_40176_OG_M1_M8_COP_coated [endoplasmic reticulum] => KLMA 40176 OG M1 M8 COP coated [cytoplasm]

2021. KLMA_40176_OG_M1_M8_COPII_common_ERGLA_Ypt1p_Uso1p_bug1p_Bet3p_Bet5p_Trs20p_Trs23p_Trs31p_Trs33p COPII fusion
   H2O [cytoplasm] + GTP [cytoplasm] + KLMA 40176 OG M1 M8 COP coated [cytoplasm] => H+ [cytoplasm] + phosphate [cytoplasm] + GDP [cytoplasm] + KLMA 40176 OG M1 M8[Golgi] [Golgi]

2022. KLMA 40176 OG M1 M9 ERAD misfold sec Kar2p complex
   38 H2O[endoplasmic reticulum] + 38 ATP [endoplasmic reticulum] + KLMA_40176_OG_M1_M9 [endoplasmic reticulum] => 38 H+[endoplasmic reticulum] + 38 phosphate [endoplasmic reticulum] + 38 ADP [endoplasmic reticulum] + KLMA_40176_OG_M1_M9_misf [endoplasmic reticulum]

2023. KLMA_40176_OG_M1_M9_ER demanosylation_s_ERAD3A_sec_Mns1p_complex
   11 H2O[endoplasmic reticulum] + KLMA_40176_OG_M1_M9_misf_G1 [endoplasmic reticulum] => 11 D-mannose [endoplasmic reticulum] + KLMA_40176_OG_M1_M9_misf_G2 [endoplasmic reticulum]

2024. KLMA_40176_OG_M1_M9_ERNG_FL_NG_Htm1p_Pdi1P complex ER demanosylation
   11 H2O[endoplasmic reticulum] + KLMA_40176_OG_M1_M9_misf_G2 [endoplasmic reticulum] => 11 D-mannose [endoplasmic reticulum] + KLMA_40176_OG_M1_M9_misf_G3 [endoplasmic reticulum]

2025. KLMA 40176 OG M1 M9 cycle accumulation sec acc kar2p complex
   380 H2O[endoplasmic reticulum] + 380 ATP [endoplasmic reticulum] + KLMA_40176_OG_M1_M9_misf2 [endoplasmic reticulum] => 380 H+[endoplasmic reticulum] + 380 phosphate [endoplasmic reticulum] + 380 ADP [endoplasmic reticulum] + KLMA_40176_OG_M1_M9_misfolding_acc [endoplasmic reticulum]

2026. KLMA 40179 OG M1 ERAD misfold sec Kar2p complex
   15 H2O[endoplasmic reticulum] + 15 ATP [endoplasmic reticulum] + KLMA_40179_OG_M1 [endoplasmic reticulum] => 15 H+[endoplasmic reticulum] + 15 phosphate [endoplasmic reticulum] + 15 ADP [endoplasmic reticulum] + KLMA_40179_OG_M1_misf [endoplasmic reticulum]

2027. KLMA 40179 OG M1 cycle accumulation sec acc kar2p complex
   150 H2O[endoplasmic reticulum] + 150 ATP [endoplasmic reticulum] + KLMA_40179_OG_M1_misf2 [endoplasmic reticulum] => 150 H+[endoplasmic reticulum] + 150 phosphate [endoplasmic reticulum] + 150 ADP [endoplasmic reticulum] + KLMA_40179_OG_M1_misfolding_acc [endoplasmic reticulum]

2028. KLMA_40179_OG_M1_COPII_TransM_ERGL1B_sec_Sec12p_Sar1p_Sec23p_Sec24p_Bet1p_Bos1p_complex Pre budding complex forming for soluble proteins
   H2O[endoplasmic reticulum] + GTP [endoplasmic reticulum] + KLMA_40179_OG_M1 [endoplasmic reticulum] => H+[endoplasmic reticulum] + GDP [endoplasmic reticulum] + phosphate [endoplasmic reticulum] + KLMA_40179_OG_M1_COP_coated [endoplasmic reticulum]

2029. KLMA_40179_OG_M1_COPII_common_ERGLA_Sec12p_Sar1p_Sec23p_Sec24p_Erv29p COPII formation
   KLMA_40179_OG_M1_COP_coated [endoplasmic reticulum] => KLMA 40179 OG M1 COP coated [cytoplasm]

2030. KLMA_40179_OG_M1_COPII_common_ERGLA_Ypt1p_Uso1p_bug1p_Bet3p_Bet5p_Trs20p_Trs23p_Trs31p_Trs33p COPII fusion
   H2O [cytoplasm] + GTP [cytoplasm] + KLMA 40179 OG M1 COP coated [cytoplasm] => H+ [cytoplasm] + phosphate [cytoplasm] + GDP [cytoplasm] + KLMA 40179 OG M1[Golgi] [Golgi]

2031. KLMA_40217_OG_M1_ERNG_FLI_NG_Cwh41p_complex ER Glycan trimming I
   5 H2O[endoplasmic reticulum] + KLMA_40217_OG_M1_G3M9 [endoplasmic reticulum] => 5 D-glucose[endoplasmic reticulum] + KLMA_40217_OG_M1_G2M9 [endoplasmic reticulum]

2032. KLMA_40217_OG_M1_ERNG_FLII_NG_Rot2p_complex ER Glycan trimming II
   5 H2O[endoplasmic reticulum] + KLMA_40217_OG_M1_G2M9 [endoplasmic reticulum] => 5 D-glucose[endoplasmic reticulum] + KLMA_40217_OG_M1_G1M9 [endoplasmic reticulum]

2033. KLMA_40217_OG_M1_ERNG_FLIII_NG_Rot2p_complex ER Glycan trimming III
   5 H2O[endoplasmic reticulum] + KLMA_40217_OG_M1_G1M9 [endoplasmic reticulum] => 5 D-glucose[endoplasmic reticulum] + KLMA_40217_OG_M1_M9 [endoplasmic reticulum]

2034. KLMA_40217_OG_M1_ERNG_FLIV_NG_Mns1p_complex ER demanosylation I
   5 H2O[endoplasmic reticulum] + KLMA_40217_OG_M1_M9 [endoplasmic reticulum] => 5 D-mannose [endoplasmic reticulum] + KLMA_40217_OG_M1_M8 [endoplasmic reticulum]

2035. KLMA_40217_OG_M1_M8_COPII_TransM_ERGL1B_sec_Sec12p_Sar1p_Sec23p_Sec24p_Bet1p_Bos1p_complex Pre budding complex forming for soluble proteins
   H2O[endoplasmic reticulum] + GTP [endoplasmic reticulum] + KLMA_40217_OG_M1_M8 [endoplasmic reticulum] => H+[endoplasmic reticulum] + GDP [endoplasmic reticulum] + phosphate [endoplasmic reticulum] + KLMA_40217_OG_M1_M8_COP_coated [endoplasmic reticulum]

2036. KLMA_40217_OG_M1_M8_COPII_common_ERGLA_Sec12p_Sar1p_Sec23p_Sec24p_Erv29p COPII formation
   KLMA_40217_OG_M1_M8_COP_coated [endoplasmic reticulum] => KLMA 40217 OG M1 M8 COP coated [cytoplasm]

2037. KLMA_40217_OG_M1_M8_COPII_common_ERGLA_Ypt1p_Uso1p_bug1p_Bet3p_Bet5p_Trs20p_Trs23p_Trs31p_Trs33p COPII fusion
   H2O [cytoplasm] + GTP [cytoplasm] + KLMA 40217 OG M1 M8 COP coated [cytoplasm] => H+ [cytoplasm] + phosphate [cytoplasm] + GDP [cytoplasm] + KLMA 40217 OG M1 M8[Golgi] [Golgi]

2038. KLMA 40217 OG M1 M9 ERAD misfold sec Kar2p complex
   25 H2O[endoplasmic reticulum] + 25 ATP [endoplasmic reticulum] + KLMA_40217_OG_M1_M9 [endoplasmic reticulum] => 25 H+[endoplasmic reticulum] + 25 phosphate [endoplasmic reticulum] + 25 ADP [endoplasmic reticulum] + KLMA_40217_OG_M1_M9_misf [endoplasmic reticulum]

2039. KLMA_40217_OG_M1_M9_ER demanosylation_s_ERAD3A_sec_Mns1p_complex
   5 H2O[endoplasmic reticulum] + KLMA_40217_OG_M1_M9_misf_G1 [endoplasmic reticulum] => 5 D-mannose [endoplasmic reticulum] + KLMA_40217_OG_M1_M9_misf_G2 [endoplasmic reticulum]

2040. KLMA_40217_OG_M1_M9_ERNG_FL_NG_Htm1p_Pdi1P complex ER demanosylation
   5 H2O[endoplasmic reticulum] + KLMA_40217_OG_M1_M9_misf_G2 [endoplasmic reticulum] => 5 D-mannose [endoplasmic reticulum] + KLMA_40217_OG_M1_M9_misf_G3 [endoplasmic reticulum]

2041. KLMA 40217 OG M1 M9 cycle accumulation sec acc kar2p complex
   250 H2O[endoplasmic reticulum] + 250 ATP [endoplasmic reticulum] + KLMA_40217_OG_M1_M9_misf2 [endoplasmic reticulum] => 250 H+[endoplasmic reticulum] + 250 phosphate [endoplasmic reticulum] + 250 ADP [endoplasmic reticulum] + KLMA_40217_OG_M1_M9_misfolding_acc [endoplasmic reticulum]

2042. KLMA 40244 ERAD misfold sec Kar2p complex
   37 H2O[endoplasmic reticulum] + 37 ATP [endoplasmic reticulum] + KLMA_40244 [endoplasmic reticulum] => 37 H+[endoplasmic reticulum] + 37 phosphate [endoplasmic reticulum] + 37 ADP [endoplasmic reticulum] + KLMA_40244_misf [endoplasmic reticulum]

2043. KLMA 40244 cycle accumulation sec acc kar2p complex
   370 H2O[endoplasmic reticulum] + 370 ATP [endoplasmic reticulum] + KLMA_40244_misf2 [endoplasmic reticulum] => 370 H+[endoplasmic reticulum] + 370 phosphate [endoplasmic reticulum] + 370 ADP [endoplasmic reticulum] + KLMA_40244_misfolding_acc [endoplasmic reticulum]

2044. KLMA_40244_COPII_TransM_ERGL1B_sec_Sec12p_Sar1p_Sec23p_Sec24p_Bet1p_Bos1p_complex Pre budding complex forming for soluble proteins
   H2O[endoplasmic reticulum] + GTP [endoplasmic reticulum] + KLMA_40244 [endoplasmic reticulum] => H+[endoplasmic reticulum] + GDP [endoplasmic reticulum] + phosphate [endoplasmic reticulum] + KLMA_40244_COP_coated [endoplasmic reticulum]

2045. KLMA_40244_COPII_common_ERGLA_Sec12p_Sar1p_Sec23p_Sec24p_Erv29p COPII formation
   KLMA_40244_COP_coated [endoplasmic reticulum] => KLMA 40244 COP coated [cytoplasm]

2046. KLMA_40244_COPII_common_ERGLA_Ypt1p_Uso1p_bug1p_Bet3p_Bet5p_Trs20p_Trs23p_Trs31p_Trs33p COPII fusion
   H2O [cytoplasm] + GTP [cytoplasm] + KLMA 40244 COP coated [cytoplasm] => H+ [cytoplasm] + phosphate [cytoplasm] + GDP [cytoplasm] + KLMA_40244[Golgi] [Golgi]

2047. KLMA 40245 ERAD misfold sec Kar2p complex
   38 H2O[endoplasmic reticulum] + 38 ATP [endoplasmic reticulum] + KLMA_40245 [endoplasmic reticulum] => 38 H+[endoplasmic reticulum] + 38 phosphate [endoplasmic reticulum] + 38 ADP [endoplasmic reticulum] + KLMA_40245_misf [endoplasmic reticulum]

2048. KLMA 40245 cycle accumulation sec acc kar2p complex
   380 H2O[endoplasmic reticulum] + 380 ATP [endoplasmic reticulum] + KLMA_40245_misf2 [endoplasmic reticulum] => 380 H+[endoplasmic reticulum] + 380 phosphate [endoplasmic reticulum] + 380 ADP [endoplasmic reticulum] + KLMA_40245_misfolding_acc [endoplasmic reticulum]

2049. KLMA_40245_COPII_TransM_ERGL1B_sec_Sec12p_Sar1p_Sec23p_Sec24p_Bet1p_Bos1p_complex Pre budding complex forming for soluble proteins
   H2O[endoplasmic reticulum] + GTP [endoplasmic reticulum] + KLMA_40245 [endoplasmic reticulum] => H+[endoplasmic reticulum] + GDP [endoplasmic reticulum] + phosphate [endoplasmic reticulum] + KLMA_40245_COP_coated [endoplasmic reticulum]

2050. KLMA_40245_COPII_common_ERGLA_Sec12p_Sar1p_Sec23p_Sec24p_Erv29p COPII formation
   KLMA_40245_COP_coated [endoplasmic reticulum] => KLMA 40245 COP coated [cytoplasm]

2051. KLMA_40245_COPII_common_ERGLA_Ypt1p_Uso1p_bug1p_Bet3p_Bet5p_Trs20p_Trs23p_Trs31p_Trs33p COPII fusion
   H2O [cytoplasm] + GTP [cytoplasm] + KLMA 40245 COP coated [cytoplasm] => H+ [cytoplasm] + phosphate [cytoplasm] + GDP [cytoplasm] + KLMA_40245[Golgi] [Golgi]

2052. KLMA_40257_ERNG_FLI_NG_Cwh41p_complex ER Glycan trimming I
   2 H2O[endoplasmic reticulum] + KLMA_40257_G3M9 [endoplasmic reticulum] => 2 D-glucose[endoplasmic reticulum] + KLMA_40257_G2M9 [endoplasmic reticulum]

2053. KLMA_40257_ERNG_FLII_NG_Rot2p_complex ER Glycan trimming II
   2 H2O[endoplasmic reticulum] + KLMA_40257_G2M9 [endoplasmic reticulum] => 2 D-glucose[endoplasmic reticulum] + KLMA_40257_G1M9 [endoplasmic reticulum]

2054. KLMA_40257_ERNG_FLIII_NG_Rot2p_complex ER Glycan trimming III
   2 H2O[endoplasmic reticulum] + KLMA_40257_G1M9 [endoplasmic reticulum] => 2 D-glucose[endoplasmic reticulum] + KLMA_40257_M9 [endoplasmic reticulum]

2055. KLMA_40257_ERNG_FLIV_NG_Mns1p_complex ER demanosylation I
   2 H2O[endoplasmic reticulum] + KLMA_40257_M9 [endoplasmic reticulum] => 2 D-mannose [endoplasmic reticulum] + KLMA_40257_M8 [endoplasmic reticulum]

2056. KLMA_40257_M8_COPII_TransM_ERGL1B_sec_Sec12p_Sar1p_Sec23p_Sec24p_Bet1p_Bos1p_complex Pre budding complex forming for soluble proteins
   H2O[endoplasmic reticulum] + GTP [endoplasmic reticulum] + KLMA_40257_M8 [endoplasmic reticulum] => H+[endoplasmic reticulum] + GDP [endoplasmic reticulum] + phosphate [endoplasmic reticulum] + KLMA_40257_M8_COP_coated [endoplasmic reticulum]

2057. KLMA_40257_M8_COPII_common_ERGLA_Sec12p_Sar1p_Sec23p_Sec24p_Erv29p COPII formation
   KLMA_40257_M8_COP_coated [endoplasmic reticulum] => KLMA 40257 M8 COP coated [cytoplasm]

2058. KLMA_40257_M8_COPII_common_ERGLA_Ypt1p_Uso1p_bug1p_Bet3p_Bet5p_Trs20p_Trs23p_Trs31p_Trs33p COPII fusion
   H2O [cytoplasm] + GTP [cytoplasm] + KLMA 40257 M8 COP coated [cytoplasm] => H+ [cytoplasm] + phosphate [cytoplasm] + GDP [cytoplasm] + KLMA 40257 M8[Golgi] [Golgi]

2059. KLMA 40257 M9 ERAD misfold sec Kar2p complex
   19 H2O[endoplasmic reticulum] + 19 ATP [endoplasmic reticulum] + KLMA_40257_M9 [endoplasmic reticulum] => 19 H+[endoplasmic reticulum] + 19 phosphate [endoplasmic reticulum] + 19 ADP [endoplasmic reticulum] + KLMA_40257_M9_misf [endoplasmic reticulum]

2060. KLMA_40257_M9_ER demanosylation_s_ERAD3A_sec_Mns1p_complex
   2 H2O[endoplasmic reticulum] + KLMA_40257_M9_misf_G1 [endoplasmic reticulum] => 2 D-mannose [endoplasmic reticulum] + KLMA_40257_M9_misf_G2 [endoplasmic reticulum]

2061. KLMA_40257_M9_ERNG_FL_NG_Htm1p_Pdi1P complex ER demanosylation
   2 H2O[endoplasmic reticulum] + KLMA_40257_M9_misf_G2 [endoplasmic reticulum] => 2 D-mannose [endoplasmic reticulum] + KLMA_40257_M9_misf_G3 [endoplasmic reticulum]

2062. KLMA 40257 M9 cycle accumulation sec acc kar2p complex
   190 H2O[endoplasmic reticulum] + 190 ATP [endoplasmic reticulum] + KLMA_40257_M9_misf2 [endoplasmic reticulum] => 190 H+[endoplasmic reticulum] + 190 phosphate [endoplasmic reticulum] + 190 ADP [endoplasmic reticulum] + KLMA_40257_M9_misfolding_acc [endoplasmic reticulum]

2063. KLMA 40266 ERAD misfold sec Kar2p complex
   20 H2O[endoplasmic reticulum] + 20 ATP [endoplasmic reticulum] + KLMA_40266 [endoplasmic reticulum] => 20 H+[endoplasmic reticulum] + 20 phosphate [endoplasmic reticulum] + 20 ADP [endoplasmic reticulum] + KLMA_40266_misf [endoplasmic reticulum]

2064. KLMA 40266 cycle accumulation sec acc kar2p complex
   200 H2O[endoplasmic reticulum] + 200 ATP [endoplasmic reticulum] + KLMA_40266_misf2 [endoplasmic reticulum] => 200 H+[endoplasmic reticulum] + 200 phosphate [endoplasmic reticulum] + 200 ADP [endoplasmic reticulum] + KLMA_40266_misfolding_acc [endoplasmic reticulum]

2065. KLMA_40266_s_COPII_normal_ERGL1A_sec_Sec12p_Sar1p_Sec23p_Sec24p_Erv29p_Bet1p_Bos1p_complex Pre budding complex forming for soluble proteins
   H2O[endoplasmic reticulum] + GTP [endoplasmic reticulum] + KLMA_40266 [endoplasmic reticulum] => H+[endoplasmic reticulum] + GDP [endoplasmic reticulum] + phosphate [endoplasmic reticulum] + KLMA_40266_COP_coated [endoplasmic reticulum]

Subsystem: Transport